Nitrogen metabolism in Escherichia coli str. K-12 substr. MG1655
Subsystem of m9-EX_pyr_e5.0-EX_ura_e6.67Context_Model (extrevaro/e-merlin), a genome-scale metabolic model of Escherichia coli str. K-12 substr. MG1655. It holds 4 reactions and 6 genes.
The model file names no subsystems; reactions are grouped by the subsystem or pathway that their identifiers have in BiGG, VMH, KEGG or MetaCyc, so a group may be only a fragment of its pathway.

1. Allantoinase (ALLTN), EC 3.5.2.5
   Allantoin + H2O => Allantoate + H+  (cytosol)
   Genes: allB [b0512]

2. Carbamate kinase (CBMKr), EC 2.7.2.2
   ATP C10H12N5O13P3 + CO2 + Ammonium <=> ADP C10H12N5O10P2 + Carbamoyl phosphate + 2 H+  (cytosol)
   Genes: yahI [b0323] or ybcF [b0521] or yqeA [b2874]

3. Cyanate aminohydrolase (CYNTAH), EC 4.2.1.104
   Cyanate + 3 H+ + Bicarbonate => 2 CO2 + Ammonium  (cytosol)
   Genes: cynS [b0340]

4. Ureidoglycolate hydrolase (UGLYCH), EC 3.5.1.116, 3.5.3.19
   H2O + 2 H+ + (-)-Ureidoglycolate => CO2 + Glyoxylate + 2 Ammonium  (cytosol)
   Genes: allA [b0505]

Genes: allB, yahI, ybcF, yqeA, cynS, allA